Methane metabolism - Aeromonas sp. CU5
KEGG pathway aem00680
Organism: Aeromonas sp. CU5 (Prokaryotes > Bacteria > other Gammaproteobacteria > Aeromonas)
The steps and any description are KEGG's general ones. This genome's genes are matched to them by orthology.
Class: Metabolism > Energy metabolism

Methane is metabolized principally by methanotrophs and methanogens in the global carbon cycle. Methanotrophs consume methane as the only source of carbon, while methanogens produce methane as a metabolic byproduct. Methylotrophs, which are microorganisms that can obtain energy for growth by oxidizing one-carbon compounds, such as methanol and methane, are situated between methanotrophs and methanogens. Methanogens can obtain energy for growth by converting a limited number of substrates to methane under anaerobic conditions. Three types of methanogenic pathways are known: CO2 to methane, methanol to methane, and acetate to methane. Methanogens use 2-mercaptoethanesulfonate (CoM; coenzyme M) as the terminal methyl carrier in methanogenesis and have four enzymes for CoM biosynthesis. Coenzyme B-Coenzyme M heterodisulfide reductase (Hdr), requiring for the final reaction steps of methanogenic pathway, is divided into two types: cytoplasmic HdrABC in most methanogens and membrane-bound HdrED in Methanosarcina species. In methanotrophs and methyltrophs methane is oxidized to form formaldehyde, which is at the diverging point for further oxidation to CO2 for energy source and assimilation for biosynthesis. There are three pathways that convert formaldehyde to C2 or C3 compounds: serine pathway, ribulose monophosphate pathway, and xylulose monophosphate pathway. The first two pathways are found in prokaryotes and the third is found in yeast. As a special case of methylotrophs, various amines can be used as carbon sources in trimethylamine metabolism.

Formaldehyde assimilation, serine pathway (module M00346, partly present):
(1) Glycine => L-Serine. 5,10-Methylenetetrahydrofolate + Glycine + H2O <=> Tetrahydrofolate + L-Serine (R00945, EC 2.1.2.1). Catalysed by glycine hydroxymethyltransferase: glyA (CK911_00120).
(2) L-Serine => Hydroxypyruvate. Reaction R00588. No gene is listed for this step.
(3) Hydroxypyruvate => D-Glycerate. D-Glycerate + NAD+ <=> Hydroxypyruvate + NADH + H+ (R01388, EC 1.1.1.29). Catalysed by glycerate dehydrogenase: CK911_12275.
(4) D-Glycerate => 2-Phospho-D-glycerate. Reaction R08572. No gene is listed for this step.
(5) 2-Phospho-D-glycerate <=> Phosphoenolpyruvate. 2-Phospho-D-glycerate <=> Phosphoenolpyruvate + H2O (R00658, EC 4.2.1.11). Catalysed by enolase 1/2/3: CK911_13125.
(6) Phosphoenolpyruvate => Oxaloacetate. Orthophosphate + Oxaloacetate <=> H2O + Phosphoenolpyruvate + CO2 (R00345, EC 4.1.1.31). Catalysed by phosphoenolpyruvate carboxylase: CK911_14620.
(7) Oxaloacetate => (S)-Malate. (S)-Malate + NAD+ <=> Oxaloacetate + NADH + H+ (R00342, EC 1.1.1.37). Catalysed by malate dehydrogenase: CK911_19830.
(8) (S)-Malate => L-Malyl-CoA. Reaction R01256. No gene is listed for this step.
(9) L-Malyl-CoA => Glyoxylate. Reaction R00473. No gene is listed for this step.
(10) Glyoxylate => Glycine. Reaction R00588. No gene is listed for this step.

Formaldehyde assimilation, xylulose monophosphate pathway (module M00344, partly present):
(1) Formaldehyde => Glycerone. Reaction R01440. No gene is listed for this step.
(2) Glycerone => Glycerone phosphate. Reaction R01011. No gene is listed for this step.
(3) Glycerone phosphate <=> D-Fructose 1,6-bisphosphate. D-Fructose 1,6-bisphosphate <=> Glycerone phosphate + D-Glyceraldehyde 3-phosphate (R01068, EC 4.1.2.13). Catalysed by fructose-bisphosphate aldolase, class II: CK911_00040.
(4) D-Fructose 1,6-bisphosphate => D-Fructose 6-phosphate. D-Fructose 1,6-bisphosphate + H2O <=> D-Fructose 6-phosphate + Orthophosphate (R00762, EC 3.1.3.11). Catalysed by fructose-1,6-bisphosphatase II: glpX (CK911_18915); fructose-1,6-bisphosphatase I: CK911_08170.

Further reactions:
* (2R)-3-Sulfolactate => 3-Sulfopyruvate. (2R)-3-Sulfolactate + NAD+ <=> 3-Sulfopyruvate + NADH + H+ (R07136, EC 1.1.1.37). Catalysed by malate dehydrogenase: CK911_19830.
* D-Fructose 6-phosphate => D-Fructose 1,6-bisphosphate. ATP + D-Fructose 6-phosphate <=> ADP + D-Fructose 1,6-bisphosphate (R00756, EC 2.7.1.11). Catalysed by 6-phosphofructokinase 1: pfkA (CK911_06405).
* L-Serine => 5,10-Methylenetetrahydromethanopterin. L-Serine + 5,6,7,8-Tetrahydromethanopterin <=> 5,10-Methylenetetrahydromethanopterin + Glycine + H2O (R09099, EC 2.1.2.1). Catalysed by glycine hydroxymethyltransferase: glyA.
* Formate => CO2. Formate + NAD+ <=> H+ + CO2 + NADH (R00519, EC 1.17.1.9). Catalysed by formate dehydrogenase major subunit: CK911_02645, CK911_10895; formate dehydrogenase iron-sulfur subunit: CK911_10890; formate dehydrogenase subunit gamma: CK911_10885.
* CO2 => Formate. CO2 + Hydrogen <=> Formate (R12754, EC 1.17.98.5). Catalysed by formate dehydrogenase (hydrogenase) / hydrogen-dependent carbon dioxide reductase: CK911_06075.
* S-(Hydroxymethyl)glutathione => S-Formylglutathione. S-(Hydroxymethyl)glutathione + NAD+ <=> S-Formylglutathione + NADH + H+ (R06983, EC 1.1.1.284). Catalysed by S-(hydroxymethyl)glutathione dehydrogenase / alcohol dehydrogenase: CK911_16415.
* S-Formylglutathione => Formate. S-Formylglutathione + H2O <=> Formate + Glutathione (R00527, EC 3.1.2.12). Catalysed by S-formylglutathione hydrolase: fghA (CK911_16420).

Other genes on the map:
* CK911_15895: cytochrome [K03532]

Compounds on the reference map, across all species:
CO2; Pyruvate; Acetyl-CoA; Acetate; Oxaloacetate; Glycine; Glyoxylate; Formate; L-Serine; Formaldehyde; Phosphoenolpyruvate; L-Tyrosine; D-Fructose 6-phosphate; Tetrahydrofolate; Glycerone phosphate; D-Glyceraldehyde 3-phosphate; Methanol; 5,10-Methylenetetrahydrofolate; (S)-Malate; Hydroxypyruvate; Glycerone; 3-Phospho-D-glycerate; D-Ribulose 5-phosphate; Methylamine; Acetyl phosphate; D-Xylulose 5-phosphate; CO; D-Glycerate; 2-Oxoadipate; D-Fructose 1,6-bisphosphate; Tyramine; Dimethylamine; Trimethylamine; Sulfoacetaldehyde; 2-Phospho-D-glycerate; Methanofuran; Coenzyme F420; Formylmethanofuran; O-Phospho-L-serine; S-Formylglutathione; N-Methyl-L-glutamate; Reduced coenzyme F420; Trimethylamine N-oxide; 5,6,7,8-Tetrahydromethanopterin; 5-Formyl-5,6,7,8-tetrahydromethanopterin; Methane; 3-Phosphonooxypyruvate; Coenzyme M; 2-(Methylthio)ethanesulfonate; 5,10-Methenyltetrahydromethanopterin; L-Malyl-CoA; 5,10-Methylenetetrahydromethanopterin; 5-Methyl-5,6,7,8-tetrahydromethanopterin; Coenzyme B; 5-Amino-6-(1-D-ribitylamino)uracil; Coenzyme M 7-mercaptoheptanoylthreonine-phosphate heterodisulfide; 3-Sulfopyruvate; D-arabino-Hex-3-ulose 6-phosphate; (2R)-O-Phospho-3-sulfolactate; (2R)-3-Sulfolactate; S-(Hydroxymethyl)glutathione; (R)-(Homo)2-citrate; 2-Oxopimelate; 2-Oxosuberate; 7-Oxoheptanoic acid; 7-Mercaptoheptanoic acid; 7-Mercaptoheptanoylthreonine; (-)-threo-Iso(homo)2-citrate; (R)-(Homo)3-citrate; (-)-threo-Iso(homo)3-citrate; 5-Methyl-H4SPT; Tetrahydrosarcinapterin; Coenzyme F420-3; Coenzyme F420-1; Coenzyme F420-0; 7,8-Didemethyl-8-hydroxy-5-deazariboflavin; (2S)-Lactyl-2-diphospho-5'-guanosine; (2S)-2-Phospholactate; cis-(Homo)2-aconitate; cis-(Homo)3-aconitate; gamma-Glutamyltyramine; (5-Formylfuran-3-yl)methyl phosphate; [5-(Aminomethyl)furan-3-yl]methyl phosphate; [5-(Aminomethyl)furan-3-yl]methyl diphosphate; (4-{4-[2-(gamma-L-Glutamylamino)ethyl]phenoxymethyl}furan-2-yl)methanamine; 5-Amino-5-(4-hydroxybenzyl)-6-(D-ribitylimino)-5,6-dihydrouracil; Dehydro coenzyme F420-0; Enolpyruvoyl-2-diphospho-5'-guanosine

Modules complete in this genome:
* Serine biosynthesis, glycerate-3P => serine (M00020)

Related pathways:
* Glycolysis / Gluconeogenesis; Pentose phosphate pathway; Glycine, serine and threonine metabolism; Lysine biosynthesis; Glyoxylate and dicarboxylate metabolism; Riboflavin metabolism; Folate biosynthesis; Nitrogen metabolism; Sulfur metabolism
